A KEGG organism pathway
Organism: Cutibacterium acnes TypeIA2 P.acn17 (Prokaryotes > Bacteria > Actinomycetota > Cutibacterium)
Genes are placed on KEGG's reference pathway by orthology. The organism may not use every step.
Only part of this genome's gene assignments is listed here.

Reaction sequence 1
1) Oxaloacetate + Acetyl-CoA => Citrate. Citrate + CoA <=> Acetyl-CoA + H2O + Oxaloacetate (R00351, EC 2.3.3.1). Catalysed by citrate synthase: TIA2EST22_07090, TIA2EST22_11135.
2) Citrate => Isocitrate. Citrate <=> cis-Aconitate + H2O (R01325, EC 4.2.1.3). Catalysed by aconitate hydratase: TIA2EST22_05280. Then: Isocitrate <=> cis-Aconitate + H2O (R01900, EC 4.2.1.3). Catalysed by aconitate hydratase: TIA2EST22_05280. Alternatively: Citrate <=> Isocitrate (R01324, EC 4.2.1.3). Catalysed by aconitate hydratase: TIA2EST22_05280.
3) Isocitrate => 2-Oxoglutarate. Isocitrate + NADP+ <=> Oxalosuccinate + NADPH + H+ (R01899, EC 1.1.1.42). Catalysed by isocitrate dehydrogenase: TIA2EST22_08535. Then: Oxalosuccinate <=> 2-Oxoglutarate + CO2 (R00268, EC 1.1.1.42). Catalysed by isocitrate dehydrogenase: TIA2EST22_08535. Alternatively: Isocitrate + NADP+ <=> 2-Oxoglutarate + CO2 + NADPH + H+ (R00267, EC 1.1.1.42). Catalysed by isocitrate dehydrogenase: TIA2EST22_08535.

Reaction sequence 2
1) L-Glutamate => N-Acetyl-L-glutamate. Acetyl-CoA + L-Glutamate <=> CoA + N-Acetyl-L-glutamate (R00259, EC 2.3.1.1). Catalysed by glutamate N-acetyltransferase / amino-acid N-acetyltransferase: TIA2EST22_06730.
2) N-Acetyl-L-glutamate => N-Acetyl-L-glutamate 5-phosphate. ATP + N-Acetyl-L-glutamate <=> ADP + N-Acetyl-L-glutamate 5-phosphate (R02649, EC 2.7.2.8). Catalysed by acetylglutamate kinase: TIA2EST22_06725.
3) N-Acetyl-L-glutamate 5-phosphate => N-Acetyl-L-glutamate 5-semialdehyde. N-Acetyl-L-glutamate 5-semialdehyde + Orthophosphate + NADP+ <=> N-Acetyl-L-glutamate 5-phosphate + NADPH + H+ (R03443, EC 1.2.1.38). Catalysed by N-acetyl-gamma-glutamyl-phosphate reductase: TIA2EST22_06735.
4) N-Acetyl-L-glutamate 5-semialdehyde => N-Acetylornithine. N-Acetylornithine + 2-Oxoglutarate <=> N-Acetyl-L-glutamate 5-semialdehyde + L-Glutamate (R02283, EC 2.6.1.11). Catalysed by acetylornithine/N-succinyldiaminopimelate aminotransferase: TIA2EST22_06720.
5) N-Acetylornithine => L-Ornithine. N-Acetylornithine + L-Glutamate <=> L-Ornithine + N-Acetyl-L-glutamate (R02282, EC 2.3.1.35). Catalysed by glutamate N-acetyltransferase / amino-acid N-acetyltransferase: TIA2EST22_06730.

Reaction sequence 3
1) Pyruvate + Thiamin diphosphate => 2-(alpha-Hydroxyethyl)thiamine diphosphate. Pyruvate + Thiamin diphosphate <=> 2-(alpha-Hydroxyethyl)thiamine diphosphate + CO2 (R00014, EC 1.2.4.1, 2.2.1.6). Catalysed by pyruvate dehydrogenase E1 component: aceE (TIA2EST22_04920); acetolactate synthase I/III small subunit: TIA2EST22_06855.
2) 2-(alpha-Hydroxyethyl)thiamine diphosphate + Enzyme N6-(lipoyl)lysine <=> [Dihydrolipoyllysine-residue acetyltransferase] S-acetyldihydrolipoyllysine + Thiamin diphosphate (R03270, EC 1.2.4.1). Catalysed by pyruvate dehydrogenase E1 component: aceE.
3) [Dihydrolipoyllysine-residue acetyltransferase] S-acetyldihydrolipoyllysine => Acetyl-CoA + Enzyme N6-(dihydrolipoyl)lysine. Acetyl-CoA + Enzyme N6-(dihydrolipoyl)lysine <=> CoA + [Dihydrolipoyllysine-residue acetyltransferase] S-acetyldihydrolipoyllysine (R02569, EC 2.3.1.12). Catalysed by pyruvate dehydrogenase E2 component (dihydrolipoyllysine-residue acetyltransferase): TIA2EST22_03505.
* Alternative to steps 1-3: Pyruvate => Acetyl-CoA. Pyruvate + CoA + NAD+ <=> Acetyl-CoA + CO2 + NADH + H+ (R00209, EC 1.2.1.104). Catalysed by pyruvate dehydrogenase E1 component: aceE; dihydrolipoyl dehydrogenase: TIA2EST22_06105; pyruvate dehydrogenase E2 component (dihydrolipoyllysine-residue acetyltransferase): TIA2EST22_03505. Alternatively: 2 Reduced ferredoxin + Acetyl-CoA + CO2 + 2 H+ <=> 2 Oxidized ferredoxin + Pyruvate + CoA (R01196, EC 1.2.7.1, 1.2.7.11). Catalysed by 2-oxoglutarate/2-oxoacid ferredoxin oxidoreductase subunit alpha: TIA2EST22_09310; 2-oxoglutarate/2-oxoacid ferredoxin oxidoreductase subunit beta: TIA2EST22_09315; pyruvate-ferredoxin/flavodoxin oxidoreductase: TIA2EST22_00815. Alternatively: Pyruvate + CoA + Oxidized flavodoxin <=> Acetyl-CoA + CO2 + Reduced flavodoxin (R10866, EC 1.2.8.1). Catalysed by pyruvate-ferredoxin/flavodoxin oxidoreductase: TIA2EST22_00815.
4) Enzyme N6-(dihydrolipoyl)lysine => Enzyme N6-(lipoyl)lysine. Enzyme N6-(dihydrolipoyl)lysine + NAD+ <=> Enzyme N6-(lipoyl)lysine + NADH + H+ (R07618, EC 1.8.1.4). Catalysed by dihydrolipoyl dehydrogenase: TIA2EST22_06105.

Reaction sequence 4 (genes listed for only part of it)
1) Pyruvate => (S)-2-Acetolactate. (S)-2-Acetolactate + CO2 <=> 2 Pyruvate (R00226, EC 2.2.1.6). Catalysed by acetolactate synthase I/III small subunit: TIA2EST22_06855.
2) (S)-2-Acetolactate <=> 3-Hydroxy-3-methyl-2-oxobutanoic acid (R05071, EC 1.1.1.86). Catalysed by ketol-acid reductoisomerase: TIA2EST22_06850.
3) 3-Hydroxy-3-methyl-2-oxobutanoic acid => (R)-2,3-Dihydroxy-3-methylbutanoate. (R)-2,3-Dihydroxy-3-methylbutanoate + NADP+ <=> 3-Hydroxy-3-methyl-2-oxobutanoic acid + NADPH + H+ (R04440, EC 1.1.1.86). Catalysed by ketol-acid reductoisomerase: TIA2EST22_06850.
* Alternative to steps 2-3: (S)-2-Acetolactate => (R)-2,3-Dihydroxy-3-methylbutanoate. (R)-2,3-Dihydroxy-3-methylbutanoate + NADP+ <=> (S)-2-Acetolactate + NADPH + H+ (R04439, EC 1.1.1.86). Catalysed by ketol-acid reductoisomerase: TIA2EST22_06850.
4) (R)-2,3-Dihydroxy-3-methylbutanoate => 3-Methyl-2-oxobutanoic acid. Reaction R04441.
5) 3-Methyl-2-oxobutanoic acid <=> L-Valine. L-Valine + 2-Oxoglutarate <=> 3-Methyl-2-oxobutanoic acid + L-Glutamate (R01214, EC 2.6.1.42). Catalysed by branched-chain amino acid aminotransferase: TIA2EST22_06830.
6) New starting compound: 2-Oxobutanoate => (S)-2-Aceto-2-hydroxybutanoate. Pyruvate + 2-Oxobutanoate <=> (S)-2-Aceto-2-hydroxybutanoate + CO2 (R08648, EC 2.2.1.6). Catalysed by acetolactate synthase I/III small subunit: TIA2EST22_06855.
7) (S)-2-Aceto-2-hydroxybutanoate <=> (R)-3-Hydroxy-3-methyl-2-oxopentanoate (R05069, EC 1.1.1.86). Catalysed by ketol-acid reductoisomerase: TIA2EST22_06850.
8) (R)-3-Hydroxy-3-methyl-2-oxopentanoate => (R)-2,3-Dihydroxy-3-methylpentanoate. (R)-2,3-Dihydroxy-3-methylpentanoate + NADP+ <=> (R)-3-Hydroxy-3-methyl-2-oxopentanoate + NADPH + H+ (R05068, EC 1.1.1.86). Catalysed by ketol-acid reductoisomerase: TIA2EST22_06850.
9) (R)-2,3-Dihydroxy-3-methylpentanoate => (S)-3-Methyl-2-oxopentanoic acid. Reaction R05070.
10) (S)-3-Methyl-2-oxopentanoic acid <=> L-Isoleucine. L-Isoleucine + 2-Oxoglutarate <=> (S)-3-Methyl-2-oxopentanoic acid + L-Glutamate (R02199, EC 2.6.1.42). Catalysed by branched-chain amino acid aminotransferase: TIA2EST22_06830.

Further reactions
* (R)-2-Methylmalate => 2-Methylmaleate. (R)-2-Methylmalate <=> 2-Methylmaleate + H2O (R03896, EC 4.2.1.35). Catalysed by 3-isopropylmalate/(R)-2-methylmalate dehydratase small subunit: TIA2EST22_06795.
* 2-Methylmaleate => D-erythro-3-Methylmalate. 2-Methylmaleate + H2O <=> D-erythro-3-Methylmalate (R03898, EC 4.2.1.35). Catalysed by 3-isopropylmalate/(R)-2-methylmalate dehydratase small subunit: TIA2EST22_06795.
* alpha-Isopropylmalate => 2-Isopropylmaleate. alpha-Isopropylmalate <=> 2-Isopropylmaleate + H2O (R03968, EC 4.2.1.33). Catalysed by 3-isopropylmalate/(R)-2-methylmalate dehydratase small subunit: TIA2EST22_06795.
* 2-Isopropylmaleate => (2R,3S)-3-Isopropylmalate. (2R,3S)-3-Isopropylmalate <=> 2-Isopropylmaleate + H2O (R04001, EC 4.2.1.33). Catalysed by 3-isopropylmalate/(R)-2-methylmalate dehydratase small subunit: TIA2EST22_06795.
* L-Aspartate => 4-Phospho-L-aspartate. ATP + L-Aspartate <=> ADP + 4-Phospho-L-aspartate (R00480, EC 2.7.2.4). Catalysed by aspartate kinase: TIA2EST22_10490.
* 4-Phospho-L-aspartate => L-Aspartate 4-semialdehyde. L-Aspartate 4-semialdehyde + Orthophosphate + NADP+ <=> 4-Phospho-L-aspartate + NADPH + H+ (R02291, EC 1.2.1.11). Catalysed by aspartate-semialdehyde dehydrogenase: TIA2EST22_01605.
* 2-Oxoglutarate => Succinyl-CoA. 2 Reduced ferredoxin + Succinyl-CoA + CO2 + 2 H+ <=> 2 Oxidized ferredoxin + 2-Oxoglutarate + CoA (R01197, EC 1.2.7.11, 1.2.7.3). Catalysed by 2-oxoglutarate/2-oxoacid ferredoxin oxidoreductase subunit alpha: TIA2EST22_09310; 2-oxoglutarate/2-oxoacid ferredoxin oxidoreductase subunit beta: TIA2EST22_09315.
* 2-Oxoglutarate => Succinyl-CoA. 2-Oxoglutarate + CoA + NAD+ <=> Succinyl-CoA + CO2 + NADH + H+ (R08549, EC 1.2.1.105). Catalysed by dihydrolipoyl dehydrogenase: TIA2EST22_06105; multifunctional 2-oxoglutarate metabolism enzyme: kgd (TIA2EST22_06270).
* 2-Oxoadipate => Glutaryl-CoA. 2-Oxoadipate + CoA + NAD+ <=> Glutaryl-CoA + CO2 + NADH + H+ (R01933, EC 1.2.1.-). Catalysed by dihydrolipoyl dehydrogenase: TIA2EST22_06105.
* 3-Methyl-2-oxobutanoic acid => 2-Methylpropanoyl-CoA. 3-Methyl-2-oxobutanoic acid + CoA + NAD+ <=> 2-Methylpropanoyl-CoA + CO2 + NADH + H+ (R01210, EC 1.2.1.25). Catalysed by 2-oxoisovalerate dehydrogenase E1 component subunit alpha: TIA2EST22_10165; 2-oxoisovalerate dehydrogenase E1 component subunit beta: TIA2EST22_10160; dihydrolipoyl dehydrogenase: TIA2EST22_06105; 2-oxoisovalerate dehydrogenase E2 component (dihydrolipoyl transacylase): TIA2EST22_10155.
* 2-Oxobutanoate <=> (S)-2-Aminobutanoate. (S)-2-Aminobutanoate + 2-Oxoglutarate <=> 2-Oxobutanoate + L-Glutamate (R10991, EC 2.6.1.42). Catalysed by branched-chain amino acid aminotransferase: TIA2EST22_06830.
* (S)-3-Methyl-2-oxopentanoic acid => (S)-2-Methylbutanoyl-CoA. (S)-3-Methyl-2-oxopentanoic acid + CoA + NAD+ <=> (S)-2-Methylbutanoyl-CoA + CO2 + NADH + H+ (R03171, EC 1.2.1.25). Catalysed by 2-oxoisovalerate dehydrogenase E1 component subunit alpha: TIA2EST22_10165; 2-oxoisovalerate dehydrogenase E1 component subunit beta: TIA2EST22_10160; dihydrolipoyl dehydrogenase: TIA2EST22_06105; 2-oxoisovalerate dehydrogenase E2 component (dihydrolipoyl transacylase): TIA2EST22_10155.
* alpha-Isopropylmalate => (2R,3S)-3-Isopropylmalate. (2R,3S)-3-Isopropylmalate <=> alpha-Isopropylmalate (R10170, EC 4.2.1.33). Catalysed by 3-isopropylmalate/(R)-2-methylmalate dehydratase small subunit: TIA2EST22_06795.
* 4-Methyl-2-oxopentanoate <=> L-Leucine. L-Leucine + 2-Oxoglutarate <=> 4-Methyl-2-oxopentanoate + L-Glutamate (R01090, EC 2.6.1.42). Catalysed by branched-chain amino acid aminotransferase: TIA2EST22_06830.
* 4-Methyl-2-oxopentanoate => 3-Methylbutanoyl-CoA. 4-Methyl-2-oxopentanoate + CoA + NAD+ <=> 3-Methylbutanoyl-CoA + CO2 + NADH + H+ (R01651, EC 1.2.1.25). Catalysed by 2-oxoisovalerate dehydrogenase E1 component subunit alpha: TIA2EST22_10165; 2-oxoisovalerate dehydrogenase E1 component subunit beta: TIA2EST22_10160; dihydrolipoyl dehydrogenase: TIA2EST22_06105; 2-oxoisovalerate dehydrogenase E2 component (dihydrolipoyl transacylase): TIA2EST22_10155.
* Links 2-Oxo-5-methylthiopentanoic acid and Homomethionine. 2-Oxo-5-methylthiopentanoic acid + L-Amino acid <=> Homomethionine + 2-Oxo acid (R08622, EC 2.6.1.-). Catalysed by branched-chain amino acid aminotransferase: TIA2EST22_06830.
* Links 2-Oxo-6-methylthiohexanoic acid and Dihomomethionine. 2-Oxo-6-methylthiohexanoic acid + L-Amino acid <=> Dihomomethionine + 2-Oxo acid (R08626, EC 2.6.1.-). Catalysed by branched-chain amino acid aminotransferase: TIA2EST22_06830.

The pathway described above: 2-Oxocarboxylic acid metabolism - Cutibacterium acnes TypeIA2 P.acn17
KEGG pathway pav01210
Class: Pathway map

2-Oxocarboxylic acids, also called 2-oxo acids and alpha-keto acids, are the most elementary set of metabolites that includes pyruvate (2-oxopropanoate), 2-oxobutanoate, oxaloacetate (2-oxosuccinate) and 2-oxoglutarate. This diagram illustrates the architecture of chain extension and modification reaction modules for 2-oxocarboxylic acids. The chain extension module RM001 is a tricarboxylic pathway where acetyl-CoA derived carbon is used to extend the chain length by one. The chain modification modules RM002 (including RM032) and RM033, together with a reductive amination step (RC00006 or RC00036), generate basic and branched-chain amino acids, respectively. The modification module RM030 is used in the biosynthesis of glucosinolates, a class of plant secondary metabolites, for conversion to oxime followed by addition of thio-glucose moiety. Furthermore, the chain extension from 2-oxoadipate to 2-oxosuberate is followed by coenzyme B biosynthesis in methonogenic archaea.

Modules complete in this genome
* Ornithine biosynthesis, glutamate => ornithine (M00028)
* Citrate cycle, first carbon oxidation, oxaloacetate => 2-oxoglutarate (M00010)
* Citrate cycle, second carbon oxidation, 2-oxoglutarate => oxaloacetate (M00011)
* Pyruvate oxidation, pyruvate => acetyl-CoA (M00307)

Related pathways
* Citrate cycle (TCA cycle); Arginine biosynthesis; Alanine, aspartate and glutamate metabolism; Glycine, serine and threonine metabolism; Cysteine and methionine metabolism; Valine, leucine and isoleucine biosynthesis; Lysine biosynthesis; Lysine degradation; Pyruvate metabolism; Propanoate metabolism; Methane metabolism
